Inositol phosphate metabolism in Subdoligranulum variabile
Subsystem of 214851.71 (emmamglass/ProbioticsAndWomensHealth), a genome-scale metabolic model of Subdoligranulum variabile. It holds 3 reactions and 5 genes.
The model file names no subsystems; reactions are grouped by the subsystem or pathway that their identifiers have in BiGG, VMH, KEGG or MetaCyc, so a group may be only a fragment of its pathway.
Identifiers like bfx:BC359_15700 are KEGG genes, often of other species, which seem to stand in for this genome's matching genes.

reaction | equation | compartment | EC | gene rule | PMID
rxn16798_c: D-Chiro-Inositol:Nad+ Oxidoreductase | (+)-chiro-inositol + NAD <=> (2R,3R,4S,5S,6R)-2,3,4,5,6-pentahydroxycyclohexanone + NADH + H+ | cytosol | 1.1.1.18, 1.1.1.369 | bfx:BC359_15700 | -
rxn16801_c: scyllo-inositol:NADP+ oxidoreductase | scyllo-Inositol + NADP <=> NADPH + H+ + 2-Inosose | cytosol | 1.1.1.-, 1.1.1.371 | src:M271_30420 or sub:SUB0466 | -
rxn02007_c: 2,4,6/3,5-Pentahydroxycyclohexanone hydro-lyase | 2-Inosose => DKDI + H2O | cytosol | 4.2.1.44 | rjg:CCGE525_37655 or cls:CXIVA_15980 | -

Genes: rjg:CCGE525_37655, cls:CXIVA_15980, bfx:BC359_15700, src:M271_30420, sub:SUB0466